One subsystem of Lactobacillus casei (jmcamza/biotech-strains-gems), a genome-scale metabolic model of Lacticaseibacillus casei: 6 reactions and 6 genes.
The model file names no subsystems; reactions are grouped by the subsystem or pathway that their identifiers have in BiGG, VMH, KEGG or MetaCyc, so a group may be only a fragment of its pathway.

1. 6-phospho-beta-galactosidase
   H2O + Lactose-6-phosphate → D-Glucose + D-Galactose 6-phosphate  (cytosol)
   Genes: WP_087911414.1

2. Galactose-6-phosphate isomerase
   D-Galactose 6-phosphate ⇌ D-Tagatose 6-phosphate  (cytosol)
   Genes: WP_010493495.1 and WP_087911608.1

3. Galactose 1 phosphate uridylyltransferase, EC 2.7.7.64
   Alpha-D-Galactose 1-phosphate + H+ + UTP ⇌ Diphosphate + UDPgalactose  (cytosol)
   Genes: WP_025012746.1

4. Raffinose galactohydrolase, EC 3.2.1.22
   H2O + Raffinose → D-Galactose + Sucrose  (cytosol)
   Genes: WP_087911885.1

5. Beta-glucuronidase (tryptophanyl)
   H2O + Tryptophanyl-beta-D-glucuronide → D-Glucuronate + H+ + L-Tryptophan  (cytosol)
   Genes: WP_087911244.1

6. Glucuronosyltransferase (tryptophanyl)
   L-Tryptophan + UDP-D-glucuronate ⇌ UDP + Tryptophanyl-beta-D-glucuronide  (cytosol)

Subsystem: Galactose metabolism